One subsystem of allOutput (diCenzo-GC/S_meliloti_pSymA_swapping), a genome-scale metabolic model of an organism or community that the file does not name: 12 reactions and 12 genes.
The model file names no subsystems; reactions are grouped by the subsystem or pathway that their identifiers have in BiGG, VMH, KEGG or MetaCyc, so a group may be only a fragment of its pathway.

1. ATP:pyridoxal 5'-phosphotransferase, EC 2.7.1.35
   ATP + Pyridoxal <-> Pyridoxal phosphate + ADP  (cytosol)
   Genes: smc04084 or (smc04084)

2. D-erythrose 4-phosphate:NAD+ oxidoreductase, EC 1.2.1.72
   NAD + H2O + D-Erythrose4-phosphate -> NADH + 2 H+ + 4-Phosphoerythronate  (cytosol)
   Genes: smc03979 or (smc03979)

3. ATP:pyridoxal 5'-phosphotransferase, EC 2.7.1.-, 2.7.1.35
   ATP + Pyridoxol <-> ADP + Pyridoxine phosphate  (cytosol)
   Genes: smc04084 or (smc04084)

4. Pyridoxine 5-phosphate:oxygen oxidoreductase (deaminating), EC 1.4.3.5
   O2 + Pyridoxine phosphate -> Pyridoxal phosphate + H2O2  (cytosol)
   Genes: smc00069 or (smc00069)

5. ATP:pyridoxal 5'-phosphotransferase, EC 2.7.1.35
   ATP + PM <-> ADP + Pyridoxamine phosphate  (cytosol)
   Genes: smc04084 or (smc04084)

6. Pyridoxamine-5'-phosphate:oxygen oxidoreductase (deaminating), EC 1.4.3.5
   H2O + O2 + Pyridoxamine phosphate -> Pyridoxal phosphate + H2O2 + NH3  (cytosol)
   Genes: smc00069 or (smc00069)

7. O-Phospho-4-hydroxy-L-threonine:2-oxoglutarate aminotransferase, EC 2.6.1.52
   2-Oxoglutarate + 4-(Phosphonooxy)-threonine <-> L-Glutamate + 2-Oxo-3-hydroxy-4-phosphobutanoate  (cytosol)
   Genes: smc00640 or (smc00640)

8. O-Phospho-4-hydroxy-L-threonine phospho-lyase (adding water), EC 4.2.3.1
   H2O + 4-(Phosphonooxy)-threonine -> H+ + Phosphate + 4-Hydroxy-L-threonine  (cytosol)
   Genes: (Annotated_BL225C.CDS.11961 or smc00077) or ((smc00077))

9. NAD-dependent threonine 4-phosphate dehydrogenase, EC 1.1.1.262
   NAD + 4-(Phosphonooxy)-threonine <-> NADH + H+ + 2-Amino-3-oxo-4-phosphonooxybutyrate  (cytosol)
   Genes: (Annotated_BL225C.CDS.13471 or Annotated_BL225C.CDS.13228 or smc00580) or (((smb20772) or (smb20146) or smc00580))

10. rxn05116
   H+ + 2-Amino-3-oxo-4-phosphonooxybutyrate -> CO2 + 3-Amino-2-oxopropyl phosphate  (cytosol)
   Genes: none (spontaneous)

11. pyridoxine 5'-phosphate synthase, EC 2.6.99.2
   1-deoxy-D-xylulose5-phosphate + 3-Amino-2-oxopropyl phosphate -> 2 H2O + 2 H+ + Phosphate + Pyridoxine phosphate  (cytosol)
   Genes: smc01407 or (smc01407)

12. rxn05144
   L-Glutamine + Glyceraldehyde3-phosphate + D-Ribulose5-phosphate -> Pyridoxal phosphate + 3 H2O + 2 H+ + Phosphate + L-Glutamate  (cytosol)
   Genes: smc01407 or smc01407

Subsystem: Vitamin B6 metabolism